One subsystem of 1423822.8 (Tjmoutinho/Lactobacillus), a genome-scale metabolic model of Loigolactobacillus coryniformis subsp. torquens DSM 20004 = KCTC 3535: 3 reactions and 1 gene.
The model file names no subsystems; reactions are grouped by the subsystem or pathway that their identifiers have in BiGG, VMH, KEGG or MetaCyc, so a group may be only a fragment of its pathway.

reaction | equation | compartment | EC | gene rule | PMID
rxn07875 | H2O + NAD + Geranial <-> NADH + 2 H+ + Geranic acid | cytosol | 1.2.1.-, 1.2.1.86 | 1423822_._8_._peg_._1909 | -
rxn07876 | H2O + NAD + (R)-(+)-Citronellal <-> NADH + 2 H+ + Citronellate | cytosol | 1.2.1.- | 1423822_._8_._peg_._1909 | -
rxn07885 | H2O + NAD + (S)-(-)-Citronellal <-> NADH + 2 H+ + Citronellate | cytosol | 1.2.1.- | 1423822_._8_._peg_._1909 | -

Subsystem: Geraniol degradation